Glycerolipid metabolism in Desulfosporosinus meridiei DSM 13257
Subsystem of KBase model GCF_000231385.2, a genome-scale metabolic model of Desulfosporosinus meridiei DSM 13257. It holds 3 reactions and 4 genes.
The model file names no subsystems; reactions are grouped by the subsystem or pathway that their identifiers have in BiGG, VMH, KEGG or MetaCyc, so a group may be only a fragment of its pathway.

- ATP + Glycerol <-> ADP + H+ + Glycerol-3-phosphate in the cytosol. ATP:glycerol 3-phosphotransferase (EC 2.7.1.30), encoded by DESMER_RS21670.
- NAD + Glycerol <-> NADH + H+ + D-Glyceraldehyde in the cytosol. Glycerol:NAD+ oxidoreductase (EC 1.1.1.-, 1.1.1.1, 1.1.1.21), encoded by DESMER_RS05730 and DESMER_RS11815.
- H2O + NAD + D-Glyceraldehyde -> NADH + 2 H+ + Glycerate in the cytosol. D-Glyceraldehyde:NAD+ oxidoreductase (EC 1.2.1.3), encoded by DESMER_RS16110.